isoleucine synthesis in Arabidopsis thaliana
Subsystem of Result_Arabidopsis_CoreModel (ankueken/SCC), a genome-scale metabolic model of Arabidopsis thaliana. It holds 8 reactions and 9 genes.

1. Thr dehydratase (ThrDA_h), EC 4.3.1.19
   Threonine => Ammonia + 2-Oxobutanoate  (chloroplast)
   Genes: 4*(OMR1)

2. AL synthase (ALS2_h), EC 2.2.1.6
   2-Oxobutanoate + 2-(alpha-Hydroxyethyl)thiamine diphosphate => ThPP, Thiamine pyrophosphate + 2-Aceto-2-hydroxybutanoate  (chloroplast)
   Genes: 2*(CSR1)

3. Ketol-acid reductoisomerase (KARI1_h), EC 1.1.1.86
   2-Aceto-2-hydroxybutanoate => (R)-3-Hydroxy-3-methyl-2-oxopentanoate  (chloroplast)
   Genes: AT3G58610

4. Ketol-acid reductoisomerase (KARI1_h_rev), EC 1.1.1.86
   (R)-3-Hydroxy-3-methyl-2-oxopentanoate => 2-Aceto-2-hydroxybutanoate  (chloroplast)
   Genes: AT3G58610

5. Ketol-acid reductoisomerase (KARI2_h), EC 1.1.1.86
   H+, proton + NADPH + (R)-3-Hydroxy-3-methyl-2-oxopentanoate => NADP+ + 2,3-Dihydroxy-3-methylpentanoate  (chloroplast)
   Genes: AT3G58610

6. DH-acid dehydratase (DHADA1_h), EC 4.2.1.9
   2,3-Dihydroxy-3-methylpentanoate => H2O, water + 3-Methyl-2-oxopentanoate  (chloroplast)
   Genes: AT3G23940

7. B.-chain-aa transaminase (BAATA1_h), EC 2.6.1.42
   Glutamate + 3-Methyl-2-oxopentanoate => alpha-Ketoglutarate, 2-Oxoglutarate + Isoleucine  (chloroplast)
   Genes: BCAT3 or BCAT-2 or ATBCAT-5

8. B.-chain-aa transaminase (BAATA1_h_rev), EC 2.6.1.42
   alpha-Ketoglutarate, 2-Oxoglutarate + Isoleucine => Glutamate + 3-Methyl-2-oxopentanoate  (chloroplast)
   Genes: BCAT3 or BCAT-2 or ATBCAT-5

Genes: 4*, OMR1, 2*, CSR1, AT3G58610, AT3G23940, BCAT3, BCAT-2, ATBCAT-5